Pantothenate and CoA biosynthesis in Homo sapiens
Subsystem of ecModel_batch (SysBioChalmers/EnzymeConstrained_humanModels), a genome-scale metabolic model of Homo sapiens. It holds 51 reactions and 13 genes.

1. (No1) (HMR_4500No1)
   apo-[ACP] [cytosol] + CoA [cytosol] + 9.9206e-05 prot_Q9NRN7 [extracellular] -> [ACP] [cytosol] + H+ [cytosol] + PAP [cytosol]
   Genes: AASDHPPT

2. (arm) (arm_HMR_4715)
   ATP + pantetheine -> pmet_HMR_4715  (mitochondria)
   Genes: PANK3 or PANK2 or PANK1 or PANK4

3. (No1) (HMR_4715No1)
   0.00013103 prot_Q9H999 [extracellular] + pmet_HMR_4715 [mitochondria] -> ADP [mitochondria] + H+ [mitochondria] + phosphopantetheine [mitochondria]
   Genes: PANK3

4. (No1) (HMR_4734No1)
   ATP [mitochondria] + H+ [mitochondria] + phosphopantetheine [mitochondria] + 6.109e-05 prot_Q13057 [extracellular] -> dephospho-CoA [mitochondria] + PPi [mitochondria]
   Genes: COASY

5. (No1) (HMR_4058No1)
   ATP [mitochondria] + dephospho-CoA [mitochondria] + 6.109e-05 prot_Q13057 [extracellular] -> ADP [mitochondria] + CoA [mitochondria] + H+ [mitochondria]
   Genes: COASY

6. (No2) (HMR_4715No2)
   0.00013103 prot_Q9BZ23 [extracellular] + pmet_HMR_4715 [mitochondria] -> ADP [mitochondria] + H+ [mitochondria] + phosphopantetheine [mitochondria]
   Genes: PANK2

7. (No3) (HMR_4715No3)
   0.00013103 prot_Q8TE04 [extracellular] + pmet_HMR_4715 [mitochondria] -> ADP [mitochondria] + H+ [mitochondria] + phosphopantetheine [mitochondria]
   Genes: PANK1

8. (No4) (HMR_4715No4)
   0.00013103 prot_Q9NVE7 [extracellular] + pmet_HMR_4715 [mitochondria] -> ADP [mitochondria] + H+ [mitochondria] + phosphopantetheine [mitochondria]
   Genes: PANK4

9. (No1) (HMR_7731No1)
   CoA [lysosome] + H2O [lysosome] + 1.1574e-06 prot_P11117 [extracellular] -> dephospho-CoA [lysosome] + Pi [lysosome]
   Genes: ACP2

10. (No1) (HMR_3871No1)
   ATP [cytosol] + dephospho-CoA [cytosol] + 6.109e-05 prot_Q13057 [extracellular] -> ADP [cytosol] + CoA [cytosol] + H+ [cytosol]
   Genes: COASY

11. (arm) (arm_HMR_4714)
   ATP + pantetheine -> pmet_HMR_4714  (cytosol)
   Genes: PANK3 or PANK2 or PANK1 or PANK4

12. (No1) (HMR_4714No1)
   pmet_HMR_4714 [cytosol] + 0.00013103 prot_Q9H999 [extracellular] -> ADP [cytosol] + H+ [cytosol] + phosphopantetheine [cytosol]
   Genes: PANK3

13. (No1) (HMR_4727No1)
   ATP [cytosol] + H+ [cytosol] + phosphopantetheine [cytosol] + 6.109e-05 prot_Q13057 [extracellular] -> dephospho-CoA [cytosol] + PPi [cytosol]
   Genes: COASY

14. (No1) (HMR_4732No1)
   dephospho-CoA [cytosol] + H2O [cytosol] + 4.2735e-07 prot_P22413 [extracellular] -> AMP [cytosol] + 2 H+ [cytosol] + phosphopantetheine [cytosol]
   Genes: ENPP1

15. (reversible) (No1) (HMR_4727_REVNo1)
   dephospho-CoA [cytosol] + PPi [cytosol] + 5.7238e-05 prot_Q13057 [extracellular] -> ATP [cytosol] + H+ [cytosol] + phosphopantetheine [cytosol]
   Genes: COASY

16. (No2) (HMR_4714No2)
   pmet_HMR_4714 [cytosol] + 0.00013103 prot_Q9BZ23 [extracellular] -> ADP [cytosol] + H+ [cytosol] + phosphopantetheine [cytosol]
   Genes: PANK2

17. (No3) (HMR_4714No3)
   pmet_HMR_4714 [cytosol] + 0.00013103 prot_Q8TE04 [extracellular] -> ADP [cytosol] + H+ [cytosol] + phosphopantetheine [cytosol]
   Genes: PANK1

18. (No4) (HMR_4714No4)
   pmet_HMR_4714 [cytosol] + 0.00013103 prot_Q9NVE7 [extracellular] -> ADP [cytosol] + H+ [cytosol] + phosphopantetheine [cytosol]
   Genes: PANK4

19. (arm) (arm_HMR_4716)
   H+ + N-pantothenoylcysteine -> pmet_HMR_4716  (cytosol)
   Genes: GCDH or SYCE2

20. (No1) (HMR_4716No1)
   2.1044e-05 prot_Q92947 [extracellular] + pmet_HMR_4716 [cytosol] -> CO2 [cytosol] + pantetheine [cytosol]
   Genes: GCDH

21. (No1) (HMR_4717No1)
   H2O [cytosol] + pantetheine [cytosol] + 1.6534e-05 prot_O95497 [extracellular] -> cysteamine [cytosol] + pantothenate [cytosol]
   Genes: VNN1

22. (reversible) (No1) (HMR_4717_REVNo1)
   cysteamine [cytosol] + pantothenate [cytosol] + 1.6534e-05 prot_O95497 [extracellular] -> H2O [cytosol] + pantetheine [cytosol]
   Genes: VNN1

23. (arm) (arm_HMR_4718)
   ATP + pantothenate -> pmet_HMR_4718  (cytosol)
   Genes: PANK3 or PANK2 or PANK1 or PANK4

24. (No1) (HMR_4718No1)
   0.00013103 prot_Q9H999 [extracellular] + pmet_HMR_4718 [cytosol] -> ADP [cytosol] + D-4-phosphopantothenate [cytosol] + H+ [cytosol]
   Genes: PANK3

25. (No1) (HMR_4723No1)
   CTP [cytosol] + cysteine [cytosol] + D-4-phosphopantothenate [cytosol] + 0.00052411 prot_Q9HAB8 [extracellular] -> (R)-4-phosphopantothenoyl-cysteine [cytosol] + CMP [cytosol] + H+ [cytosol] + PPi [cytosol]
   Genes: PPCS

26. (No1) (HMR_4725No1)
   (R)-4-phosphopantothenoyl-cysteine [cytosol] + H+ [cytosol] + 9.5785e-05 prot_Q96CD2 [extracellular] -> CO2 [cytosol] + phosphopantetheine [cytosol]
   Genes: PPCDC

27. (arm) (arm_HMR_4730)
   (R)-4-phosphopantothenoyl-cysteine + ADP + H+ -> pmet_HMR_4730  (cytosol)
   Genes: PANK3 or PANK2 or PANK1 or PANK4

28. (No1) (HMR_4730No1)
   1.0927 prot_Q9H999 [extracellular] + pmet_HMR_4730 [cytosol] -> ATP [cytosol] + N-pantothenoylcysteine [cytosol]
   Genes: PANK3

29. (reversible) (arm) (arm_HMR_4730_REV)
   ATP + N-pantothenoylcysteine -> pmet_HMR_4730_REV  (cytosol)
   Genes: PANK3 or PANK2 or PANK1 or PANK4

30. (reversible) (No1) (HMR_4730_REVNo1)
   0.00013103 prot_Q9H999 [extracellular] + pmet_HMR_4730_REV [cytosol] -> (R)-4-phosphopantothenoyl-cysteine [cytosol] + ADP [cytosol] + H+ [cytosol]
   Genes: PANK3

31. (reversible) (No2) (HMR_4730_REVNo2)
   0.00013103 prot_Q9BZ23 [extracellular] + pmet_HMR_4730_REV [cytosol] -> (R)-4-phosphopantothenoyl-cysteine [cytosol] + ADP [cytosol] + H+ [cytosol]
   Genes: PANK2

32. (reversible) (No3) (HMR_4730_REVNo3)
   0.00013103 prot_Q8TE04 [extracellular] + pmet_HMR_4730_REV [cytosol] -> (R)-4-phosphopantothenoyl-cysteine [cytosol] + ADP [cytosol] + H+ [cytosol]
   Genes: PANK1

33. (reversible) (No4) (HMR_4730_REVNo4)
   0.00013103 prot_Q9NVE7 [extracellular] + pmet_HMR_4730_REV [cytosol] -> (R)-4-phosphopantothenoyl-cysteine [cytosol] + ADP [cytosol] + H+ [cytosol]
   Genes: PANK4

34. (No2) (HMR_4730No2)
   1.0927 prot_Q9BZ23 [extracellular] + pmet_HMR_4730 [cytosol] -> ATP [cytosol] + N-pantothenoylcysteine [cytosol]
   Genes: PANK2

35. (No3) (HMR_4730No3)
   1.0927 prot_Q8TE04 [extracellular] + pmet_HMR_4730 [cytosol] -> ATP [cytosol] + N-pantothenoylcysteine [cytosol]
   Genes: PANK1

36. (No4) (HMR_4730No4)
   1.0927 prot_Q9NVE7 [extracellular] + pmet_HMR_4730 [cytosol] -> ATP [cytosol] + N-pantothenoylcysteine [cytosol]
   Genes: PANK4

37. (No2) (HMR_4718No2)
   0.00013103 prot_Q9BZ23 [extracellular] + pmet_HMR_4718 [cytosol] -> ADP [cytosol] + D-4-phosphopantothenate [cytosol] + H+ [cytosol]
   Genes: PANK2

38. (No3) (HMR_4718No3)
   0.00013103 prot_Q8TE04 [extracellular] + pmet_HMR_4718 [cytosol] -> ADP [cytosol] + D-4-phosphopantothenate [cytosol] + H+ [cytosol]
   Genes: PANK1

39. (No4) (HMR_4718No4)
   0.00013103 prot_Q9NVE7 [extracellular] + pmet_HMR_4718 [cytosol] -> ADP [cytosol] + D-4-phosphopantothenate [cytosol] + H+ [cytosol]
   Genes: PANK4

40. (No2) (HMR_4716No2)
   pmet_HMR_4716 [cytosol] + 2.1044e-05 prot_Q6PIF2 [extracellular] -> CO2 [cytosol] + pantetheine [cytosol]
   Genes: SYCE2

41. (arm) (arm_HMR_4731)
   (R)-4-phosphopantothenoyl-cysteine + ADP + H+ -> pmet_HMR_4731  (mitochondria)
   Genes: PANK3 or PANK2 or PANK1 or PANK4

42. (No1) (HMR_4731No1)
   1.0927 prot_Q9H999 [extracellular] + pmet_HMR_4731 [mitochondria] -> ATP [mitochondria] + N-pantothenoylcysteine [mitochondria]
   Genes: PANK3

43. (reversible) (arm) (arm_HMR_4731_REV)
   ATP + N-pantothenoylcysteine -> pmet_HMR_4731_REV  (mitochondria)
   Genes: PANK3 or PANK2 or PANK1 or PANK4

44. (reversible) (No1) (HMR_4731_REVNo1)
   0.00013103 prot_Q9H999 [extracellular] + pmet_HMR_4731_REV [mitochondria] -> (R)-4-phosphopantothenoyl-cysteine [mitochondria] + ADP [mitochondria] + H+ [mitochondria]
   Genes: PANK3

45. (No1) (HMR_4733No1)
   (R)-4-phosphopantothenoyl-cysteine [mitochondria] + H+ [mitochondria] + 9.5785e-05 prot_Q96CD2 [extracellular] -> CO2 [mitochondria] + phosphopantetheine [mitochondria]
   Genes: PPCDC

46. (reversible) (No2) (HMR_4731_REVNo2)
   0.00013103 prot_Q9BZ23 [extracellular] + pmet_HMR_4731_REV [mitochondria] -> (R)-4-phosphopantothenoyl-cysteine [mitochondria] + ADP [mitochondria] + H+ [mitochondria]
   Genes: PANK2

47. (reversible) (No3) (HMR_4731_REVNo3)
   0.00013103 prot_Q8TE04 [extracellular] + pmet_HMR_4731_REV [mitochondria] -> (R)-4-phosphopantothenoyl-cysteine [mitochondria] + ADP [mitochondria] + H+ [mitochondria]
   Genes: PANK1

48. (reversible) (No4) (HMR_4731_REVNo4)
   0.00013103 prot_Q9NVE7 [extracellular] + pmet_HMR_4731_REV [mitochondria] -> (R)-4-phosphopantothenoyl-cysteine [mitochondria] + ADP [mitochondria] + H+ [mitochondria]
   Genes: PANK4

49. (No2) (HMR_4731No2)
   1.0927 prot_Q9BZ23 [extracellular] + pmet_HMR_4731 [mitochondria] -> ATP [mitochondria] + N-pantothenoylcysteine [mitochondria]
   Genes: PANK2

50. (No3) (HMR_4731No3)
   1.0927 prot_Q8TE04 [extracellular] + pmet_HMR_4731 [mitochondria] -> ATP [mitochondria] + N-pantothenoylcysteine [mitochondria]
   Genes: PANK1

51. (No4) (HMR_4731No4)
   1.0927 prot_Q9NVE7 [extracellular] + pmet_HMR_4731 [mitochondria] -> ATP [mitochondria] + N-pantothenoylcysteine [mitochondria]
   Genes: PANK4